One subsystem of Path2Models BMID000000140844, a genome-scale metabolic model of Owenweeksia hongkongensis (strain DSM 17368 / JCM 12287 / NRRL B-23963): 9 reactions and 15 genes.
The model assigns no subsystems; reactions are grouped by the KEGG pathway of their KEGG reaction, so a group may be only a fragment of its pathway. Arrows are two-way because the pipeline did not curate directions.

1. Hydrogen selenide:NADP+ oxidoreductase, EC 1.8.1.2, 1.8.1.9
   2 H(+) + 3 H2O + 3 NADP(+) + hydrogen selenide ⇌ 5 H(+) + selenous acid + 3 NADPH  (intracellular)
   Genes: Oweho_1046 or Oweho_3506

2. R09367
   H(+) + selenous acid + 4 glutathione ⇌ glutathione disulfide(2-) + 3 H2O + selenodiglutathione(2-)  (intracellular)

3. L-selenocysteine selenide-lyase (L-alanine-forming), EC 4.4.1.16
   H(+) + L-alanine zwitterion + an oxidized electron acceptor + hydrogen selenide ⇌ AH2 + L-selenocysteine zwitterion  (intracellular)
   Genes: Oweho_2651 or MetaCyc_GHWV_1206_MONOMER

4. ATP:selenate adenylyltransferase, EC 2.7.7.4
   2 H(+) + selenic acid + ATP ⇌ 2 H(+) + diphosphate(3-) + adenosine 5'-phosphoselenate  (intracellular)
   Genes: Oweho_3298 or MetaCyc_GHWV_3297_MONOMER or MetaCyc_GHWV_3298_MONOMER

5. Selenomethionine:tRNAMet ligase (AMP-forming), EC 6.1.1.10
   diphosphate(3-) + AMP + Sem-tRNA(Met) ⇌ L-selenomethionine + ATP + tRNA(Met)  (intracellular)
   Genes: Oweho_2786

6. 5-methyltetrahydropteroyltri-L-glutamate:L-selenohomocysteine Se-methyltransferase, EC 2.1.1.13, 2.1.1.14
   5 H(+) + L-selenomethionine + tetrahydropteroyltri-L-glutamate(4-) ⇌ 5 H(+) + selenohomocysteine + 5-methyltetrahydropteroyltri-L-glutamate(4-)  (intracellular)
   Genes: Oweho_3155 or Oweho_3157

7. Selenocystathionine L-homocysteine-lyase (deaminating), EC 4.4.1.8
   2 H(+) + NH4(+) + pyruvate + selenohomocysteine ⇌ 2 H(+) + L-selenocystathionine + H2O  (intracellular)
   Genes: Oweho_2135 or Oweho_2590 or MetaCyc_GHWV_2134_MONOMER or MetaCyc_GHWV_2171_MONOMER or MetaCyc_GHWV_2589_MONOMER

8. Se-methyl-L-selenocysteine methaneselenol-lyase (deaminating; pyruvate-forming), EC 4.4.1.16
   H2O + Se-methyl-L-selenocysteine zwitterion ⇌ NH4(+) + pyruvate + methylselenol  (intracellular)
   Genes: Oweho_2651

9. methaneselenol:NADP+ oxidoreductase, EC 1.8.1.9
   2 H2O + 2 NADP(+) + methylselenol ⇌ 2 H(+) + Methylselenic acid + 2 NADPH  (intracellular)
   Genes: Oweho_1046 or Oweho_3506

Subsystem: Selenocompound metabolism